A KEGG organism pathway
Organism: Streptomyces sp. JL1001 (Prokaryotes > Bacteria > Actinomycetota > Streptomyces)
The steps and any description are KEGG's general ones. This genome's genes are matched to them by orthology.
Only part of this genome's gene assignments is listed here.

## Reactions
- 2-Oxo-3-hydroxy-4-phosphobutanoate <=> O-Phospho-4-hydroxy-L-threonine. O-Phospho-4-hydroxy-L-threonine + 2-Oxoglutarate <=> 2-Oxo-3-hydroxy-4-phosphobutanoate + L-Glutamate (R05085, EC 2.6.1.52). Catalysed by phosphoserine aminotransferase: serC (R1Y80_21330).
- D-Ribose 5-phosphate + D-Glyceraldehyde 3-phosphate + L-Glutamine => Pyridoxal phosphate. D-Ribose 5-phosphate + D-Glyceraldehyde 3-phosphate + L-Glutamine <=> Pyridoxal phosphate + L-Glutamate + 3 H2O + Orthophosphate (R10089, EC 4.3.3.6). Catalysed by pyridoxal 5'-phosphate synthase pdxS subunit: pdxS (R1Y80_05165); pyridoxal 5'-phosphate synthase pdxT subunit: pdxT (R1Y80_05160).

This pathway is Vitamin B6 metabolism - Streptomyces sp. JL1001.
KEGG pathway stpj00750
Class: Metabolism > Metabolism of cofactors and vitamins

## Modules complete in this genome
- Pyridoxal phosphate biosynthesis, R5P + glyceraldehyde-3P + glutamine => pyridoxal-P (M00916)
